Cardiolipin Biosynthesis CL(18:1(9Z)/22:6(4Z,7Z,10Z,13Z,16Z,19Z)/18:0/22:5(7Z,10Z,13Z,16Z,19Z)) (SMP0216292, PW217985)

Organism: Homo sapiens
Category: Metabolite Pathway / Metabolic

Summary:
Cardiolipin (CL) is an important component of the inner mitochondrial membrane where it constitutes about 20% of the total lipid composition. It is essential for the optimal function of numerous enzymes that are involved in mitochondrial energy metabolism (Wikipedia). Cardiolipin biosynthesis occurs mainly in the mitochondria, but there also exists an alternative synthesis route for CDP-diacylglycerol that takes place in the endoplasmic reticulum. This second route may supplement this pathway. All membrane-localized enzymes are coloured dark green in the image. First, dihydroxyacetone phosphate (or glycerone phosphate) from glycolysis is used by the cytosolic enzyme glycerol-3-phosphate dehydrogenase [NAD(+)] to synthesize sn-glycerol 3-phosphate. Second, the mitochondrial outer membrane enzyme glycerol-3-phosphate acyltransferase esterifies an acyl-group to the sn-1 position of sn-glycerol 3-phosphate to form 1-acyl-sn-glycerol 3-phosphate (lysophosphatidic acid or LPA). Third, the enzyme 1-acyl-sn-glycerol-3-phosphate acyltransferase converts LPA into phosphatidic acid (PA or 1,2-diacyl-sn-glycerol 3-phosphate) by esterifying an acyl-group to the sn-2 position of the glycerol backbone. PA is then transferred to the inner mitochondrial membrane to continue cardiolipin synthesis. Fourth, magnesium-dependent phosphatidate cytidylyltransferase catalyzes the conversion of PA into CDP-diacylglycerol. Fifth, CDP-diacylglycerol--glycerol-3-phosphate 3-phosphatidyltransferase synthesizes phosphatidylglycerophosphate (PGP). Sixth, phosphatidylglycerophosphatase and protein-tyrosine phosphatase dephosphorylates PGP to form phosphatidylglycerol (PG). Last, cardiolipin synthase catalyzes the synthesis of cardiolipin by transferring a phosphatidyl group from a second CDP-diacylglycerol to PG. It requires a divalent metal cation cofactor.

Proteins:
Glycerol-3-phosphate dehydrogenase [NAD(+)], cytoplasmic (GPD1, P21695); 1-Acyl-sn-glycerol-3-phosphate acyltransferase epsilon (AGPAT5, Q9NUQ2); Phosphatidate cytidylyltransferase 2 (CDS2, O95674); CDP-diacylglycerol--glycerol-3-phosphate 3-phosphatidyltransferase, mitochondrial (PGS1, Q32NB8); Phosphatidylglycerophosphatase and protein-tyrosine phosphatase 1 (PTPMT1, Q8WUK0); Cardiolipin synthase (CRLS1, Q9UJA2); Glycerol-3-phosphate acyltransferase

Genes in the diagram:
GPAM

Metabolites:
CDP-DG(18:0/22:5(7Z,10Z,13Z,16Z,19Z)); CDP-DG(18:1(9Z)/22:6(4Z,7Z,10Z,13Z,16Z,19Z)); Coenzyme A; Cytidine monophosphate; Cytidine triphosphate; Dihydroxyacetone phosphate; Docosahexaenoyl-CoA; Glycerol 3-phosphate; Hydrogen Ion; LysoPA(18:1(9Z)/0:0); NAD; NADH; Oleoyl-CoA; PA(18:1(9Z)/22:6(4Z,7Z,10Z,13Z,16Z,19Z)); PG(16:0/16:0); PGP(18:1(9Z)/22:6(4Z,7Z,10Z,13Z,16Z,19Z)); Phosphate; Pyrophosphate; Water

Reactions among these elements:
1. Dihydroxyacetone phosphate + NADH => Glycerol 3-phosphate + NAD; catalyst: Glycerol-3-phosphate dehydrogenase [NAD(+)], cytoplasmic (GPD1)
2. Oleoyl-CoA + Glycerol 3-phosphate => Coenzyme A + LysoPA(18:1(9Z)/0:0); catalyst: Glycerol-3-phosphate acyltransferase (GPAM), glycerol-3-phosphate acyltransferase
3. LysoPA(18:1(9Z)/0:0) + Docosahexaenoyl-CoA => PA(18:1(9Z)/22:6(4Z,7Z,10Z,13Z,16Z,19Z)) + Coenzyme A; catalyst: 1-Acyl-sn-glycerol-3-phosphate acyltransferase epsilon (AGPAT5)
4. Cytidine triphosphate + PA(18:1(9Z)/22:6(4Z,7Z,10Z,13Z,16Z,19Z)) => Pyrophosphate + CDP-DG(18:1(9Z)/22:6(4Z,7Z,10Z,13Z,16Z,19Z)); catalyst: Phosphatidate cytidylyltransferase 2 (CDS2)
5. CDP-DG(18:1(9Z)/22:6(4Z,7Z,10Z,13Z,16Z,19Z)) + Glycerol 3-phosphate => PGP(18:1(9Z)/22:6(4Z,7Z,10Z,13Z,16Z,19Z)) + Cytidine monophosphate; catalyst: CDP-diacylglycerol--glycerol-3-phosphate 3-phosphatidyltransferase, mitochondrial (PGS1)

References:
PMID 16678169, PMID 21173190, PMID 22409430, PMID 16460752, PMID 24549054, PMID 7772607, PMID 14702039, PMID 17974005